One subsystem of Phenylobacterium-zucineum (paromita98/RECONSTRUCTION-OF-GENOME-SCALE-METABOLIC-MODEL), a genome-scale metabolic model of Phenylobacterium zucineum: 11 reactions and 1 gene.

- ATP + CoA + Cholate → AMP + PPi + Choloyl-CoA in the cytosol. Cholate:CoA ligase (AMP-forming) (EC 6.2.1.7, 6.2.1.29), encoded by NC_011144_1_2889824_2888418. KEGG R02794; MetaNetX MNXR107728.
- ATP + CoA + Chenodiol → AMP + PPi + Chenodeoxycholoyl-CoA in the cytosol. Chenodeoxycholate:CoA ligase (AMP-forming) (EC 6.2.1.7, 6.2.1.29), encoded by NC_011144_1_2889824_2888418. KEGG R08743; MetaNetX MNXR105363.
- NAD + Lithocholate ⇌ H+ + NADH + 3-Oxo-5beta-cholanate in the cytosol. 3alpha-Hydroxy-5beta-cholanate:NAD+ oxidoreductase (EC 1.1.1.52), no gene assigned. KEGG R04139; MetaNetX MNXR108682.
- ATP + CoA + 3alpha,7alpha-Dihydroxy-5beta-cholestanate → AMP + PPi + 3alpha,7alpha-Dihydroxy-5beta-cholestanoyl-CoA in the cytosol. 3alpha,7alpha-Dihydroxy-5beta-cholestanate:CoA ligase (AMP-forming) (EC 6.2.1.7, 6.2.1.29), encoded by NC_011144_1_2889824_2888418. KEGG R04507; MetaNetX MNXR108935.
- ATP + CoA + 3alpha,7alpha,12alpha-Trihydroxy-5beta-cholestanate → AMP + PPi + 3alpha,7alpha,12alpha-Trihydroxy-5beta-cholestanoyl-CoA in the cytosol. 3alpha,7alpha,12alpha-Trihydroxy-5beta-cholestanate:CoA ligase (AMP-forming) (EC 6.2.1.7, 6.2.1.29), encoded by NC_011144_1_2889824_2888418. KEGG R04580; MetaNetX MNXR108978.
- 3 H+ + ATP + CoA + 3alpha,7alpha-Dihydroxy-5beta-cholestanate → AMP + PPi + (25R)-3alpha,7alpha-Dihydroxy-5beta-cholestanoyl-CoA in the cytosol. 3alpha,7alpha-dihydroxy-5beta-cholestanate:CoA ligase (AMP-forming) (EC 6.2.1.7, 6.2.1.29), encoded by NC_011144_1_2889824_2888418. KEGG R08738; MetaNetX MNXR112242.
- ATP + CoA + 3alpha,7alpha,12alpha-Trihydroxy-5beta-cholestanate → AMP + PPi + (25R)-3alpha,7alpha,12alpha-Trihydroxy-5beta-cholestan-26-oyl-CoA in the cytosol. 3alpha,7alpha,12alpha-trihydroxy-5beta-cholestanoate:CoA ligase(AMP-forming) (EC 6.2.1.7, 6.2.1.29), encoded by NC_011144_1_2889824_2888418. KEGG R08733; MetaNetX MNXR112239.
- 3 H+ + ATP + CoA + 3alpha,7alpha,12alpha-Trihydroxy-5beta-cholestanate → AMP + PPi + (25S)-3alpha,7alpha,12alpha-Trihydroxy-5beta-cholestan-26-oyl-CoA in the cytosol. 3alpha,7alpha,12alpha-Trihydroxy-5beta-cholestanate:CoA ligase (AMP-forming) (EC 6.2.1.7, 6.2.1.29), encoded by NC_011144_1_2889824_2888418.
- NAD + Cholate ⇌ H+ + NADH + (5beta,7alpha,12alpha)-7,12-dihydroxy-3-oxocholan-24-oate in the cytosol. 3,7,12-trioxo-5beta-cholanate dehydrogenase (EC 1.1.1.52), no gene assigned.
- NAD + Deoxycholate ⇌ H+ + NADH + (5beta,12alpha)-12-hydroxy-3-oxocholan-24-oate in the cytosol. 3alpha-hydroxycholanate dehydrogenase (NAD+) utilizing DCA, no gene assigned.
- NAD [cytosol] + Cholate [extracellular space] ⇌ H+ [cytosol] + NADH [cytosol] + (5beta,7alpha,12alpha)-7,12-dihydroxy-3-oxocholan-24-oate [extracellular space]. 3-alpha hydroxysteroid dehydrogenase, NAD+ dependent (EC 1.1.1.52), no gene assigned.

Subsystem: bile acid 7alpha-dehydroxylation